A KEGG organism pathway
Organism: Borreliella burgdorferi N40 (Prokaryotes > Bacteria > Spirochaetota > Borreliella)
The steps and any description are KEGG's general ones. This genome's genes are matched to them by orthology.

[Reactions]
- Acetyl-CoA => Acetoacetyl-CoA. 2 Acetyl-CoA <=> CoA + Acetoacetyl-CoA (R00238, EC 2.3.1.9). Catalysed by acetyl-CoA C-acetyltransferase: BbuN40_0109.
- 2-Phosphoglycolate => Glycolate. 2-Phosphoglycolate + H2O <=> Glycolate + Orthophosphate (R01334, EC 3.1.3.18). Catalysed by phosphoglycolate phosphatase: BbuN40_0676.
- Glycine => L-Serine. 5,10-Methylenetetrahydrofolate + Glycine + H2O <=> Tetrahydrofolate + L-Serine (R00945, EC 2.1.2.1). Catalysed by glycine hydroxymethyltransferase: glyA (BbuN40_0601).

Name of this pathway: Glyoxylate and dicarboxylate metabolism - Borreliella burgdorferi N40
KEGG pathway bbn00630
Class: Metabolism > Carbohydrate metabolism
